Nucleotide Salvage Pathway in Lactiplantibacillus plantarum WCFS1
Subsystem of Published model iBT721_fixed, a genome-scale metabolic model of Lactiplantibacillus plantarum WCFS1. It holds 50 reactions and 28 genes.
The model file names no subsystems; reactions are grouped by the subsystem or pathway that their identifiers have in BiGG, VMH, KEGG or MetaCyc, so a group may be only a fragment of its pathway.

1. Adenosine deaminase, EC 3.5.4.4
   Adenosine + H2O + H+ → Inosine + Ammonium  (cytosol)
   Genes: lp_0696

2. Inosine hydrolase, EC 3.2.2.1, 3.2.2.2, 3.2.2.8
   H2O + Inosine → Hypoxanthine + D-Ribose  (cytosol)
   Genes: lp_2591 or lp_2825 or lp_0363

3. hypoxanthine phosphoribosyltransferase Hypoxanthine, EC 2.4.2.8
   Hypoxanthine + 5-Phospho-alpha-D-ribose 1-diphosphate → IMP + Diphosphate  (cytosol)
   Genes: lp_0546

4. purine nucleoside phosphorylase Inosine, EC 2.4.2.1, 2.4.2.15
   Inosine + phosphate ⇌ Hypoxanthine + alpha-D-Ribose 1-phosphate  (cytosol)
   Genes: lp_0125

5. purine nucleoside phosphorylase Deoxyinosine, EC 2.4.2.1, 2.4.2.4
   Deoxyinosine + phosphate ⇌ 2-Deoxy-D-ribose 1-phosphate + Hypoxanthine  (cytosol)
   Genes: lp_0125

6. purine nucleoside phosphatase deoxyuridine, EC 2.4.2.1, 2.4.2.2, 2.4.2.3
   Deoxyuridine + phosphate ⇌ 2-Deoxy-D-ribose 1-phosphate + Uracil  (cytosol)
   Genes: lp_0125

7. purine nucleoside phosphorylase Deoxyadenosine, EC 2.4.2.1
   Deoxyadenosine + phosphate ⇌ 2-Deoxy-D-ribose 1-phosphate + Adenine  (cytosol)
   Genes: lp_0125

8. purine nucleoside phosphorylase Deoxyguanosine, EC 2.4.2.1, 2.4.2.4
   Deoxyguanosine + phosphate ⇌ 2-Deoxy-D-ribose 1-phosphate + Guanine  (cytosol)
   Genes: lp_0125

9. guanine phosphoribosyltransferase, EC 2.4.2.22, 2.4.2.7, 2.4.2.8
   Guanine + 5-Phospho-alpha-D-ribose 1-diphosphate → GMP + Diphosphate  (cytosol)
   Genes: lp_0546

10. guanylate kinase GMPATP, EC 2.7.4.8
   ATP(4-) + GMP ⇌ ADP + GDP  (cytosol)
   Genes: lp_1612 or lp_0866

11. purine nucleoside phosphorylase Guanosine, EC 2.4.2.1, 2.4.2.15
   Guanosine + phosphate ⇌ Guanine + alpha-D-Ribose 1-phosphate  (cytosol)
   Genes: lp_0125

12. purine nucleoside phosphorylase Adenosine, EC 2.4.2.1
   Adenosine + phosphate ⇌ Adenine + alpha-D-Ribose 1-phosphate  (cytosol)
   Genes: lp_0125

13. adenine deaminase, EC 3.5.4.2
   Adenine + H2O + H+ → Hypoxanthine + Ammonium  (cytosol)
   Genes: lp_3334

14. adenine phosphoribosyltransferase, EC 2.4.2.7, 2.4.2.8
   Adenine + 5-Phospho-alpha-D-ribose 1-diphosphate → AMP + Diphosphate  (cytosol)
   Genes: lp_2086

15. purine nucleoside phosphorylase Xanthosine, EC 2.4.2.-, 2.4.2.1
   phosphate + Xanthosine ⇌ alpha-D-Ribose 1-phosphate + Xanthine  (cytosol)
   Genes: lp_0125

16. xanthine phosphoribosyltransferase, EC 2.4.2.22, 2.4.2.8
   5-Phospho-alpha-D-ribose 1-diphosphate + Xanthine → Diphosphate + Xanthosine 5'-phosphate  (cytosol)
   Genes: lp_1139

17. uracil phosphoribosyltransferase, EC 2.4.2.9
   5-Phospho-alpha-D-ribose 1-diphosphate + Uracil → Diphosphate + UMP  (cytosol)
   Genes: lp_2374

18. adenylate kinase, EC 2.7.4.3
   AMP + ATP(4-) ⇌ 2 ADP  (cytosol)
   Genes: lp_1058

19. ADPribose diphosphatase, EC 3.6.1.13
   ADPribose + H2O → AMP + 2 H+ + alpha-D-Ribose 5-phosphate  (cytosol)
   Genes: lp_1790 or lp_2762 or lp_2183

20. Cytosine deaminase, EC 3.5.4.1
   Cytosine + H2O + H+ → Ammonium + Uracil  (cytosol)
   Genes: lp_0696

21. cytidine kinase ATP, EC 2.7.1.213, 2.7.1.48
   ATP(4-) + Cytidine → ADP + CMP + H+  (cytosol)
   Genes: lp_1562

22. cytidine kinase GTP, EC 2.7.1.213, 2.7.1.48
   Cytidine + GTP → CMP + GDP + H+  (cytosol)
   Genes: lp_1562

23. cytidylate kinase CMP, EC 2.7.4.14, 2.7.4.25
   ATP(4-) + CMP ⇌ ADP + CDP  (cytosol)
   Genes: lp_1883

24. nucleoside diphosphate kinase ATPCDP, EC 2.7.4.6
   ATP(4-) + CDP ⇌ ADP + CTP  (cytosol)
   Genes: lp_0242

25. ribonucleoside triphosphate reductase CTP, EC 1.17.4.2
   CTP + Reduced thioredoxin → dCTP + H2O + Oxidized thioredoxin  (cytosol)
   Genes: lp_2673 or lp_2932

26. nucleoside diphosphate kinase ATPdCDP, EC 2.7.4.6
   ATP(4-) + dCDP ⇌ ADP + dCTP  (cytosol)
   Genes: lp_0242

27. ribonucleoside diphosphate reductase CDP, EC 1.17.4.1
   CDP + Reduced thioredoxin → dCDP + H2O + Oxidized thioredoxin  (cytosol)
   Genes: lp_0692 and lp_0693

28. cytidylate kinase dCMP, EC 2.7.4.13, 2.7.4.14, 2.7.4.25
   ATP(4-) + dCMP ⇌ ADP + dCDP  (cytosol)
   Genes: lp_1883

29. deoxyuridine kinase ATPDeoxyuridine, EC 2.7.1.145, 2.7.1.21
   ATP(4-) + Deoxyuridine → ADP + dUMP + H+  (cytosol)
   Genes: lp_2379

30. thymidylate synthase, EC 2.1.1.45
   dUMP + 5,10-Methylenetetrahydrofolate → 7,8-Dihydrofolate + dTMP  (cytosol)
   Genes: lp_1870

31. dTMP kinase, EC 2.7.4.12, 2.7.4.13, 2.7.4.9
   ATP(4-) + dTMP ⇌ ADP + dTDP  (cytosol)
   Genes: lp_0703

32. nucleoside diphosphate kinase ATPdTDP, EC 2.7.4.6
   ATP(4-) + dTDP ⇌ ADP + dTTP  (cytosol)
   Genes: lp_0242

33. nucleoside diphosphate kinase ATPGDP, EC 2.7.4.6
   ATP(4-) + GDP ⇌ ADP + GTP  (cytosol)
   Genes: lp_0242

34. nucleoside diphosphate kinase ATPUDP, EC 2.7.4.6
   ATP(4-) + UDP ⇌ ADP + UTP  (cytosol)
   Genes: lp_0242

35. ribonucleoside triphosphate reductase UTP, EC 1.17.4.2
   Reduced thioredoxin + UTP → dUTP + H2O + Oxidized thioredoxin  (cytosol)
   Genes: lp_2673 or lp_2932

36. dUTP diphosphatase, EC 3.6.1.-, 3.6.1.23, 3.6.1.9
   dUTP + H2O → dUMP + H+ + Diphosphate  (cytosol)
   Genes: lp_0604

37. nucleoside diphosphate kinase ATPdUDP, EC 2.7.4.6
   ATP(4-) + dUDP ⇌ ADP + dUTP  (cytosol)
   Genes: lp_0242

38. 3 5 cyclic nucleotide phosphodiesterase, EC 3.1.4.17, 3.1.4.53
   cAMP + H2O → AMP + H+  (cytosol)
   Genes: lp_3251

39. 3 5 cyclic nucleotide phosphodiesterase, EC 3.1.4.17, 3.1.4.35
   3,5-cyclic GMP(1-) + H2O → GMP + H+  (cytosol)
   Genes: lp_3251

40. ribonucleoside diphosphate reductase ADP, EC 1.17.4.1
   ADP + Reduced thioredoxin → dADP + H2O + Oxidized thioredoxin  (cytosol)
   Genes: lp_0692 and lp_0693

41. nucleoside diphosphate kinase ATPdADP, EC 2.7.4.6
   ATP(4-) + dADP ⇌ ADP + dATP  (cytosol)
   Genes: lp_0242

42. ribonucleoside diphosphate reductase GDP, EC 1.17.4.1
   GDP + Reduced thioredoxin → dGDP + H2O + Oxidized thioredoxin  (cytosol)
   Genes: lp_0692 and lp_0693

43. nucleoside diphosphate kinase ATPdGDP, EC 2.7.4.6
   ATP(4-) + dGDP ⇌ ADP + dGTP  (cytosol)
   Genes: lp_0242

44. ribonucleoside diphosphate reductase UDP, EC 1.17.4.1
   Reduced thioredoxin + UDP → dUDP + H2O + Oxidized thioredoxin  (cytosol)
   Genes: lp_0692 and lp_0693

45. ribonucleoside triphosphate reductase ATP, EC 1.17.4.2
   ATP(4-) + Reduced thioredoxin → dATP + H2O + Oxidized thioredoxin  (cytosol)
   Genes: lp_2673 or lp_2932

46. ribonucleoside triphosphate reductase GTP, EC 1.17.4.2
   GTP + Reduced thioredoxin → dGTP + H2O + Oxidized thioredoxin  (cytosol)
   Genes: lp_2673 or lp_2932

47. thymidine kinase ATPthymidine, EC 2.7.1.145, 2.7.1.21
   ATP(4-) + Thymidine → ADP + dTMP + H+  (cytosol)
   Genes: lp_2379

48. uridine kinase ATPUridine, EC 2.7.1.213, 2.7.1.48
   ATP(4-) + Uridine → ADP + H+ + UMP  (cytosol)
   Genes: lp_1562

49. uridine kinase GTPUridine, EC 2.7.1.48
   GTP + Uridine → GDP + H+ + UMP  (cytosol)
   Genes: lp_1562

50. Xanthosine hydrolase, EC 3.2.2.1
   H2O + Xanthosine → D-Ribose + Xanthine  (cytosol)
   Genes: lp_2591 or lp_2825 or lp_0363